Fatty acid metabolism - Actinotignum schaalii
KEGG pathway asg01212
Organism: Actinotignum schaalii (Prokaryotes > Bacteria > Actinomycetota > Actinotignum)
Genes are placed on KEGG's reference pathway by orthology. The organism may not use every step.
Class: Pathway map

[Fatty acid biosynthesis, elongation (module M00083, complete in this genome)]
1) Acetyl-[acyl-carrier protein] + Malonyl-[acyl-carrier protein] => Acetoacetyl-[acp]. Acetyl-[acyl-carrier protein] + Malonyl-[acyl-carrier protein] <=> Acetoacetyl-[acp] + CO2 + Acyl-carrier protein (R04355, EC 2.3.1.-). Catalysed by fatty acid synthase, bacteria type: FB03_03380.
2) Acetoacetyl-[acp] => (3R)-3-Hydroxybutanoyl-[acyl-carrier protein]. (3R)-3-Hydroxybutanoyl-[acyl-carrier protein] + NADP+ <=> Acetoacetyl-[acp] + NADPH + H+ (R04533, EC 2.3.1.-). Catalysed by fatty acid synthase, bacteria type: FB03_03380.
3) (3R)-3-Hydroxybutanoyl-[acyl-carrier protein] => But-2-enoyl-[acyl-carrier protein]. (3R)-3-Hydroxybutanoyl-[acyl-carrier protein] <=> But-2-enoyl-[acyl-carrier protein] + H2O (R04428, EC 2.3.1.-). Catalysed by fatty acid synthase, bacteria type: FB03_03380.
4) But-2-enoyl-[acyl-carrier protein] => Butyryl-[acp]. Butyryl-[acp] + NAD+ <=> But-2-enoyl-[acyl-carrier protein] + NADH + H+ (R04429, EC 2.3.1.-). Catalysed by fatty acid synthase, bacteria type: FB03_03380.
5) Butyryl-[acp] + Malonyl-[acyl-carrier protein] => 3-Oxohexanoyl-[acp]. Butyryl-[acp] + Malonyl-[acyl-carrier protein] <=> 3-Oxohexanoyl-[acp] + CO2 + Acyl-carrier protein (R04952, EC 2.3.1.-). Catalysed by fatty acid synthase, bacteria type: FB03_03380.
6) 3-Oxohexanoyl-[acp] => (3R)-3-Hydroxyhexanoyl-[acyl-carrier protein]. (3R)-3-Hydroxyhexanoyl-[acyl-carrier protein] + NADP+ <=> 3-Oxohexanoyl-[acp] + NADPH + H+ (R04953, EC 2.3.1.-). Catalysed by fatty acid synthase, bacteria type: FB03_03380.
7) (3R)-3-Hydroxyhexanoyl-[acyl-carrier protein] => trans-Hex-2-enoyl-[acp]. (3R)-3-Hydroxyhexanoyl-[acyl-carrier protein] <=> trans-Hex-2-enoyl-[acp] + H2O (R04954, EC 2.3.1.-). Catalysed by fatty acid synthase, bacteria type: FB03_03380.
8) trans-Hex-2-enoyl-[acp] => Hexanoyl-[acp]. Hexanoyl-[acp] + NAD+ <=> trans-Hex-2-enoyl-[acp] + NADH + H+ (R04955, EC 2.3.1.-). Catalysed by fatty acid synthase, bacteria type: FB03_03380.
9) Hexanoyl-[acp] + Malonyl-[acyl-carrier protein] => 3-Oxooctanoyl-[acp]. Hexanoyl-[acp] + Malonyl-[acyl-carrier protein] <=> 3-Oxooctanoyl-[acp] + CO2 + Acyl-carrier protein (R04957, EC 2.3.1.-). Catalysed by fatty acid synthase, bacteria type: FB03_03380.
10) 3-Oxooctanoyl-[acp] => (3R)-3-Hydroxyoctanoyl-[acyl-carrier protein]. (3R)-3-Hydroxyoctanoyl-[acyl-carrier protein] + NADP+ <=> 3-Oxooctanoyl-[acp] + NADPH + H+ (R04536, EC 2.3.1.-). Catalysed by fatty acid synthase, bacteria type: FB03_03380.
11) (3R)-3-Hydroxyoctanoyl-[acyl-carrier protein] => trans-Oct-2-enoyl-[acp]. (3R)-3-Hydroxyoctanoyl-[acyl-carrier protein] <=> trans-Oct-2-enoyl-[acp] + H2O (R04537, EC 2.3.1.-). Catalysed by fatty acid synthase, bacteria type: FB03_03380.
12) trans-Oct-2-enoyl-[acp] => Octanoyl-[acp]. Octanoyl-[acp] + NAD+ <=> trans-Oct-2-enoyl-[acp] + NADH + H+ (R04958, EC 2.3.1.-). Catalysed by fatty acid synthase, bacteria type: FB03_03380.
13) Octanoyl-[acp] + Malonyl-[acyl-carrier protein] => 3-Oxodecanoyl-[acp]. Octanoyl-[acp] + Malonyl-[acyl-carrier protein] <=> 3-Oxodecanoyl-[acp] + CO2 + Acyl-carrier protein (R04960, EC 2.3.1.-). Catalysed by fatty acid synthase, bacteria type: FB03_03380.
14) 3-Oxodecanoyl-[acp] => (3R)-3-Hydroxydecanoyl-[acyl-carrier protein]. (3R)-3-Hydroxydecanoyl-[acyl-carrier protein] + NADP+ <=> 3-Oxodecanoyl-[acp] + NADPH (R04534, EC 2.3.1.-). Catalysed by fatty acid synthase, bacteria type: FB03_03380.
15) (3R)-3-Hydroxydecanoyl-[acyl-carrier protein] => trans-Dec-2-enoyl-[acp]. (3R)-3-Hydroxydecanoyl-[acyl-carrier protein] <=> trans-Dec-2-enoyl-[acp] + H2O (R04535, EC 2.3.1.-). Catalysed by fatty acid synthase, bacteria type: FB03_03380.
16) trans-Dec-2-enoyl-[acp] => Decanoyl-[acp]. Decanoyl-[acp] + NAD+ <=> trans-Dec-2-enoyl-[acp] + NADH + H+ (R04961, EC 2.3.1.-). Catalysed by fatty acid synthase, bacteria type: FB03_03380.
17) Decanoyl-[acp] + Malonyl-[acyl-carrier protein] => 3-Oxododecanoyl-[acp]. Decanoyl-[acp] + Malonyl-[acyl-carrier protein] <=> 3-Oxododecanoyl-[acp] + CO2 + Acyl-carrier protein (R04963, EC 2.3.1.-). Catalysed by fatty acid synthase, bacteria type: FB03_03380.
18) 3-Oxododecanoyl-[acp] => (3R)-3-Hydroxydodecanoyl-[acyl-carrier protein]. (3R)-3-Hydroxydodecanoyl-[acyl-carrier protein] + NADP+ <=> 3-Oxododecanoyl-[acp] + NADPH + H+ (R04964, EC 2.3.1.-). Catalysed by fatty acid synthase, bacteria type: FB03_03380.
19) (3R)-3-Hydroxydodecanoyl-[acyl-carrier protein] => trans-Dodec-2-enoyl-[acp]. (3R)-3-Hydroxydodecanoyl-[acyl-carrier protein] <=> trans-Dodec-2-enoyl-[acp] + H2O (R04965, EC 2.3.1.-). Catalysed by fatty acid synthase, bacteria type: FB03_03380.
20) trans-Dodec-2-enoyl-[acp] => Dodecanoyl-[acyl-carrier protein]. Dodecanoyl-[acyl-carrier protein] + NAD+ <=> trans-Dodec-2-enoyl-[acp] + NADH + H+ (R04724, EC 2.3.1.-). Catalysed by fatty acid synthase, bacteria type: FB03_03380.
21) Dodecanoyl-[acyl-carrier protein] + Malonyl-[acyl-carrier protein] => 3-Oxotetradecanoyl-[acp]. Dodecanoyl-[acyl-carrier protein] + Malonyl-[acyl-carrier protein] <=> 3-Oxotetradecanoyl-[acp] + CO2 + Acyl-carrier protein (R04726, EC 2.3.1.-). Catalysed by fatty acid synthase, bacteria type: FB03_03380.
22) 3-Oxotetradecanoyl-[acp] => (3R)-3-Hydroxytetradecanoyl-[acyl-carrier protein]. (3R)-3-Hydroxytetradecanoyl-[acyl-carrier protein] + NADP+ <=> 3-Oxotetradecanoyl-[acp] + NADPH + H+ (R04566, EC 2.3.1.-). Catalysed by fatty acid synthase, bacteria type: FB03_03380.
23) (3R)-3-Hydroxytetradecanoyl-[acyl-carrier protein] => trans-Tetradec-2-enoyl-[acp]. (3R)-3-Hydroxytetradecanoyl-[acyl-carrier protein] <=> trans-Tetradec-2-enoyl-[acp] + H2O (R04568, EC 2.3.1.-). Catalysed by fatty acid synthase, bacteria type: FB03_03380.
24) trans-Tetradec-2-enoyl-[acp] => Tetradecanoyl-[acp]. Tetradecanoyl-[acp] + NAD+ <=> trans-Tetradec-2-enoyl-[acp] + NADH + H+ (R04966, EC 2.3.1.-). Catalysed by fatty acid synthase, bacteria type: FB03_03380.
25) Tetradecanoyl-[acp] + Malonyl-[acyl-carrier protein] => 3-Oxohexadecanoyl-[acp]. Tetradecanoyl-[acp] + Malonyl-[acyl-carrier protein] <=> 3-Oxohexadecanoyl-[acp] + CO2 + Acyl-carrier protein (R04968, EC 2.3.1.-). Catalysed by fatty acid synthase, bacteria type: FB03_03380.
26) 3-Oxohexadecanoyl-[acp] => (3R)-3-Hydroxypalmitoyl-[acyl-carrier protein]. (3R)-3-Hydroxypalmitoyl-[acyl-carrier protein] + NADP+ <=> 3-Oxohexadecanoyl-[acp] + NADPH + H+ (R04543, EC 2.3.1.-). Catalysed by fatty acid synthase, bacteria type: FB03_03380.
27) (3R)-3-Hydroxypalmitoyl-[acyl-carrier protein] => trans-Hexadec-2-enoyl-[acp]. (3R)-3-Hydroxypalmitoyl-[acyl-carrier protein] <=> trans-Hexadec-2-enoyl-[acp] + H2O (R04544, EC 2.3.1.-). Catalysed by fatty acid synthase, bacteria type: FB03_03380.
28) trans-Hexadec-2-enoyl-[acp] => Hexadecanoyl-[acp]. Hexadecanoyl-[acp] + NAD+ <=> trans-Hexadec-2-enoyl-[acp] + NADH + H+ (R04969, EC 2.3.1.-). Catalysed by fatty acid synthase, bacteria type: FB03_03380.

[Fatty acid biosynthesis, initiation (module M00082, partly present)]
1) Acetyl-CoA => Malonyl-CoA. ATP + Acetyl-CoA + HCO3- <=> ADP + Orthophosphate + Malonyl-CoA (R00742, EC 6.4.1.2). Catalysed by acetyl-CoA/propionyl-CoA/long-chain acyl-CoA carboxylase, biotin carboxylase, biotin carboxyl carrier protein: FB03_03390.
2) Malonyl-CoA => Malonyl-[acyl-carrier protein]. Malonyl-CoA + Acyl-carrier protein <=> CoA + Malonyl-[acyl-carrier protein] (R01626, EC 2.3.1.-). Catalysed by fatty acid synthase, bacteria type: FB03_03380.
3) From the substrate of step 1: Acetyl-CoA => Acetyl-[acyl-carrier protein]. Acetyl-CoA + Acyl-carrier protein <=> CoA + Acetyl-[acyl-carrier protein] (R01624, EC 2.3.1.-). Catalysed by fatty acid synthase, bacteria type: FB03_03380.
4) Acetyl-[acyl-carrier protein] + Malonyl-[acyl-carrier protein] => Acetoacetyl-[acp]. Reaction R04355 (FB03_03380), as in step 1 of module M00083.

[Further reactions]
  3-Oxohexanoyl-CoA <=> Butanoyl-CoA + Acetyl-CoA. Acetyl-CoA + Butanoyl-CoA <=> CoA + 3-Oxohexanoyl-CoA (R01177, EC 2.3.1.9). Catalysed by acetyl-CoA C-acetyltransferase: FB03_09020.
  Acetoacetyl-CoA <=> Acetyl-CoA. 2 Acetyl-CoA <=> CoA + Acetoacetyl-CoA (R00238, EC 2.3.1.9). Catalysed by acetyl-CoA C-acetyltransferase: FB03_09020.
  Hexadecanoic acid => Palmitoyl-CoA. ATP + Hexadecanoic acid + CoA <=> AMP + Palmitoyl-CoA + Diphosphate (R01280, EC 6.2.1.3). Catalysed by long-chain-fatty-acid---CoA ligase: FB03_00375, FB03_02990.
  Hexadecanoyl-[acp] => 3-Oxostearoyl-[acp]. Hexadecanoyl-[acp] + Malonyl-[acyl-carrier protein] <=> 3-Oxostearoyl-[acp] + Acyl-carrier protein + CO2 (R07762, EC 2.3.1.-). Catalysed by fatty acid synthase, bacteria type: FB03_03380.
  3-Oxostearoyl-[acp] => (3R)-3-Hydroxyoctadecanoyl-[acyl-carrier protein]. 3-Oxostearoyl-[acp] + NADPH + H+ <=> (3R)-3-Hydroxyoctadecanoyl-[acyl-carrier protein] + NADP+ (R07763, EC 2.3.1.-). Catalysed by fatty acid synthase, bacteria type: FB03_03380.
  (3R)-3-Hydroxyoctadecanoyl-[acyl-carrier protein] => (2E)-Octadecenoyl-[acp]. (3R)-3-Hydroxyoctadecanoyl-[acyl-carrier protein] <=> (2E)-Octadecenoyl-[acp] + H2O (R07764, EC 2.3.1.-). Catalysed by fatty acid synthase, bacteria type: FB03_03380.
  (2E)-Octadecenoyl-[acp] => Octadecanoyl-[acyl-carrier protein]. (2E)-Octadecenoyl-[acp] + NADH + H+ <=> Octadecanoyl-[acyl-carrier protein] + NAD+ (R07765, EC 2.3.1.-). Catalysed by fatty acid synthase, bacteria type: FB03_03380.
  Hexadecanoyl-[acp] => Palmitoyl-CoA. Hexadecanoyl-[acp] + CoA <=> Palmitoyl-CoA + Acyl-carrier protein (R10700, EC 2.3.1.-). Catalysed by fatty acid synthase, bacteria type: FB03_03380.

[Modules complete in this genome]
  beta-Oxidation, acyl-CoA synthesis (M00086)
  Fatty acid biosynthesis, elongation (M00083)
